AGORA2 Escherichia coli KTE63, a genome-scale metabolic model of Escherichia coli KTE63: subsystems with one or two reactions

1. (3S)-3-Hydroxyacyl-CoA:NAD+ oxidoreductase
   (Hydroxymethylphenyl)succinyl-CoA + Nicotinamide adenine dinucleotide ⇌ Benzoylsuccinyl-CoA + proton + Nicotinamide adenine dinucleotide - reduced  (cytosol)
   Genes: A1SY_RS07860 or A1SY_RS00080
2. 4-Carboxymethyl-4-methylbut-2-en-1,4-olide methylmutase
   4-Methylmuconolactone ⇌ 3-Methylmuconolactone  (cytosol)
   Genes: WP_001304818.1
Subsystem: Toluene degradation

1. 3-Hydroxypropionyl-CoA hydro-lyase
   3-hydroxypropanoyl-CoA(4-) ⇌ Water + acryloyl-CoA(4-)  (cytosol)
   Genes: (A1SY_RS07860 or WP_001059069.1 or A1SY_RS00080) or (A1SY_RS10675 or WP_001069461.1)
Subsystem: Carbon fixation pathways in prokaryotes

1. 2-Aminobut-2-enoate aminohydrolase (spontaneous)
   2-Aminobut-2-enoate + Water ⇌ 2-Oxobutanoate + Ammonium  (cytosol)
   Genes: A1SY_RS10350
Subsystem: Glycine, serine and threonine metabolism

1. Acyl-CoA:1-O-alk-1-enyl-glycero-3-phosphocholine 2-O-acyltransferase
   Acyl coenzyme A + 1-Alkenylglycerophosphocholine ⇌ Choline plasmalogen + Coenzyme A + proton  (cytosol)
   Genes: WP_001213845.1
Subsystem: Ether lipid metabolism

1. biuret amidohydrolase
   Biuret + Water ⇌ Allophanate + Ammonium  (cytosol)
   Genes: A1SY_RS03065 or WP_000114984.1
2. Biuret amidohydrolase
   Biuret + Water + proton ⇌ Carbon dioxide + Ammonium + Urea  (cytosol)
   Genes: A1SY_RS03065 or WP_000114984.1
Subsystem: Atrazine degradation

1. Benzamide diffusion extracellular to periplasm
   Benzamide [extracellular space] ⇌ Benzamide [periplasm]
Subsystem: Transport, extracellular

1. (3S)-citryl-CoA oxaloacetate-lyase (acetyl-CoA-forming)
   (3S)-Citryl-CoA ⇌ Acetyl-CoA + proton + Oxaloacetate  (cytosol)
   Genes: A1SY_RS14455 or WP_000478680.1
Subsystem: C5-branched dibasic acid metabolism

1. Cytochrome c peroxidase, EC 1.11.1.5
   2 Ferrocytochrome C + Hydrogen peroxide + 2 proton → 2 Ferricytochrome c + 2 Water  (cytosol)
   Genes: WP_000784838.1
2. Inorganic Diphosphatase, EC 3.6.1.1
   Water + Diphosphate → proton + 2 hydrogenphosphate  (cytosol)
   Genes: A1SY_RS20775 or WP_000055072.1
Subsystem: Oxidative phosphorylation

1. isochorismatase, EC 3.3.2.1
   Water + Isochorismate → 2,3-Dihydro-2,3-dihydroxybenzoate + Pyruvate  (cytosol)
   Genes: A1SY_RS16920 or (WP_000891621.1 or A1SY_RS00190 or WP_001007140.1)
2. 2,3-dihydro-2,3-dihydroxybenzoate dehydrogenase, EC 1.3.1.28
   2,3-Dihydro-2,3-dihydroxybenzoate + Nicotinamide adenine dinucleotide ⇌ 2,3-Dihydroxybenzoate + proton + Nicotinamide adenine dinucleotide - reduced  (cytosol)
   Genes: A1SY_RS16915
Subsystem: Biosynthesis of siderophore group nonribosomal peptides

1. 2,3-Dimethylmalate pyruvate-lyase
   2,3-Dimethylmalate ⇌ Propionate + Pyruvate  (cytosol)
   Genes: WP_000639996.1
Subsystem: Nicotine degradation

1. (Gibberellin-9),2-oxoglutarate:oxygen oxidoreductase (3beta-hydroxylating)
   2-Oxoglutarate + Gibberellin A9 + O2 ⇌ Carbon dioxide + Gibberellin A4 + Succinate  (cytosol)
   Genes: WP_000004079.1
2. (Gibberellin-20),2-oxoglutarate:oxygen oxidoreductase (3beta-hydroxylating)
   2-Oxoglutarate + Gibberellin 20 + O2 → Carbon dioxide + Gibberellin 1 + Succinate  (cytosol)
   Genes: WP_000004079.1
Subsystem: Diterpenoid biosynthesis

1. B-galactosidase (Lactulose)
   Water + Lactulose → D-Fructose + D-Galactose  (cytosol)
   Genes: 1182670.3.1122_12.peg
Subsystem: Heparan sulfate degradation

1. glutamyl-tRNA reductase, EC 1.2.1.70
   L-Glutamyl-tRNA(Glu) + proton + Nicotinamide adenine dinucleotide phosphate - reduced → L-Glutamate 1-semialdehyde + Nicotinamide adenine dinucleotide phosphate + tRNA (Glu)  (cytosol)
   Genes: WP_000173201.1 or A1SY_RS13340
2. Glutamyl-tRNA synthetase, EC 6.1.1.17
   ATP + L-glutamate + tRNA (Glu) → AMP + L-Glutamyl-tRNA(Glu) + Diphosphate  (cytosol)
   Genes: A1SY_RS07635
Subsystem: tRNA Charging

1. Beta-Galactosidase, EC 3.2.1.23
   gibberellin A1(1-) + Water → GA2 + D-Galactose  (cytosol)
   Genes: A1SY_RS17895 or WP_000177874.1
Subsystem: Glycosphingolipid metabolism

1. Glutathione Peroxidase, EC 1.11.1.9
   5(S)-HPETE(1-) + 2 Reduced glutathione → 5(S)-HETE + Oxidized glutathione + Water  (cytosol)
   Genes: WP_001154183.1 or A1SY_RS11335
Subsystem: Arachidonic acid metabolism

1. Propanoyl Coenzyme A C-Acyltransferase cytosolic
   3a,7a-Dihydroxy-5b-24-oxocholestanoyl-CoA + Coenzyme A → chenodeoxycholoyl coenzyme a + Propanoyl-CoA  (cytosol)
   Genes: A1SY_RS17900 or WP_001298545.1
2. Alcohol Dehydrogenase Bile Acid Biosynthesis
   Nicotinamide adenine dinucleotide + 5beta-cholestane-3alpha,7alpha,26-triol ⇌ proton + Nicotinamide adenine dinucleotide - reduced + 3alpha,7alpha-dihydroxy-5beta-cholestan-26-al  (cytosol)
   Genes: A1SY_RS20600 or A1SY_RS17950 or A1SY_RS13160 or A1SY_RS12260 or A1SY_RS01515 or WP_000737369.1 or A1SY_RS22955 or WP_001589033.1 or A1SY_RS16535
Subsystem: Bile acid synthesis

1. [Protein]-L-serine epimerase
   Protein serine ⇌ [Protein]-D-serine  (cytosol)
   Genes: WP_001529515.1 or A1SY_RS22480
2. ATP:protein-L-histidine N(pi)-phosphotransferase
   ATP + Protein histidine → ADP + proton + Protein N-pros-phosphohistidine  (cytosol)
   Genes: WP_000095707.1 or A1SY_RS03840 or A1SY_RS08070
Subsystem: Histone phosphorylation

1. cis-2-Methyl-5-isopropylhexa-2,5-dienal dehydrogenase
   cis-2-Methyl-5-isopropylhexa-2,5-dienal + Water + Nicotinamide adenine dinucleotide ⇌ cis-2-Methyl-5-isopropylhexa-2,5-dienoic acid + 2 proton + Nicotinamide adenine dinucleotide - reduced  (cytosol)
   Genes: A1SY_RS02310 or WP_001289179.1 or WP_000799949.1
2. trans-2-Methyl-5-isopropylhexa-2,5-dienal dehydrogenase
   Water + Nicotinamide adenine dinucleotide + trans-2-Methyl-5-isopropylhexa-2,5-dienal ⇌ 2 proton + Nicotinamide adenine dinucleotide - reduced + trans-2-Methyl-5-isopropylhexa-2,5-dienoic acid  (cytosol)
   Genes: A1SY_RS02310 or WP_000799949.1 or WP_001289179.1
Subsystem: Limonene and pinene degradation

1. Spore photoproduct lyase (EC 4.1.99.-)
   2-Methylnaphthalene + Fumarate → Naphthyl-2-methyl-succinic acid  (cytosol)
   Genes: WP_001076989.1
2. Acetyl-CoA:acetoacetyl-CoA transferase, alpha subunit (EC 2.8.3.8), EC 2.8.3.-
   Naphthyl-2-methyl-succinic acid + Succinyl-CoA ⇌ Naphthyl-2-methyl-succinyl-CoA + Succinate  (cytosol)
   Genes: (A1SY_RS11420 or A1SY_RS22020 or A1SY_RS08420) and (A1SY_RS08415 or A1SY_RS22020 or A1SY_RS11420)
Subsystem: Naphthalene degradation

1. Ornithine racemase
   Ornithine ⇌ D-ornithinium(1+)  (cytosol)
   Genes: A1SY_RS07860 or A1SY_RS00080
Subsystem: D-Arginine and D-ornithine metabolism

1. (Z)-phenylacetaldehyde-oxime hydro-lyase
   (Z)-Phenylacetaldehyde oxime ⇌ Benzyl cyanide + Water  (cytosol)
   Genes: A1SY_RS13460 or A1SY_RS22005
Subsystem: Cyanoamino acid metabolism

1. (R)-Pantetheine Amidohydrolase, EC 3.5.1.92
   Water + pantetheine → cysteaminium + (R)-Pantothenate  (cytosol)
   Genes: WP_000368521.1 or A1SY_RS11185
2. ATP:Pantothenate 4-Phosphotransferase, EC 2.7.1.33
   N-[(R)-pantothenoyl]-L-cysteinate + ATP ⇌ N-((R)-4-Phosphopantothenoyl)-L-cysteine + ADP + proton  (cytosol)
   Genes: A1SY_RS22445
Subsystem: CoA catabolism

1. RE1944, EC 2.3.1.65
   ATP + Lipoate ⇌ lipoyl-AMP(1-) + Diphosphate  (cytosol)
   Genes: A1SY_RS19840 or A1SY_RS19835
Subsystem: Lipoate metabolism

1. (R)-reticuline:NADP+ oxidoreductase
   1,2-Dehydroreticulinium + Nicotinamide adenine dinucleotide phosphate - reduced ⇌ Nicotinamide adenine dinucleotide phosphate + (R)-Reticuline  (cytosol)
   Genes: A1SY_RS01930
2. S-Adenosyl-L-methionine:unsaturated-phospholipid methyltransferase
   S-Adenosyl-L-methionine + Phospholipid olefinic fatty acid ⇌ S-Adenosyl-L-homocysteine + proton + Phospholipid methylene fatty acid  (cytosol)
   Genes: A1SY_RS00135
Subsystem: Isoquinoline alkaloid biosynthesis

1. Sedoheptulose 1,7-bisphosphate 1-phosphohydrolase
   Water + Sedoheptulose 1,7-bisphosphate → hydrogenphosphate + Sedoheptulose 7-phosphate  (cytosol)
   Genes: A1SY_RS09455
Subsystem: Carbon fixation in photosynthetic organisms

1. Se-Adenosylselenohomocysteine Hydrolase, EC 3.3.1.1
   Water + Se-Adenosylselenohomocysteine → Adenosine + Selenohomocysteine  (cytosol)
   Genes: WP_000891621.1 or A1SY_RS00190 or WP_001007140.1
2. Selenophosphate Synthase, EC 2.7.9.3
   ATP + Water + Selenide → AMP + hydrogenphosphate + Selenophosphate  (cytosol)
   Genes: A1SY_RS11075 or (WP_001304310.1 or WP_000371928.1)
Subsystem: Selenoamino acid metabolism